AGORA2 Enterobacter cloacae subsp cloacae ENHKU01: Aminosugar metabolism
Organism: Enterobacter cloacae subsp cloacae ENHKU01
21 reactions and 27 genes.

reaction | equation | compartment | EC | gene rule | PMID
Hexosaminidase | N,N-diacetylchitobiose + H2O <=> 2 N-acetyl-D-glucosamine | cytosol | 3.2.1.52 | ECENHK_RS02615 | -
N-Acetylglucosamine Kinase | N-acetyl-D-glucosamine + ATP => N-acetyl-D-glucosamine 6-phosphate(2-) + ADP + H+ | cytosol | 2.7.1.59 | - | -
Phosphoacetylglucosamine Mutase | N-acetyl-D-glucosamine 6-phosphate(2-) <=> N-Acetyl-D-glucosamine 1-phosphate | cytosol | 5.4.2.3 | WP_014882457.1 or ECENHK_RS03455 | -
UDP-N-Acetylglucosamine Diphosphorylase | N-Acetyl-D-glucosamine 1-phosphate + H+ + UTP => Diphosphate + UDP-N-acetyl-alpha-D-glucosamine(2-) | cytosol | 2.7.7.23 | 1211025.3.26_5_4.peg | -
UDP-N-acetylglucosamine 2-epimerase | UDP-N-acetyl-alpha-D-glucosamine(2-) <=> UDP-N-acetyl-D-mannosamine | cytosol | 5.1.3.14 | WP_014885667.1 or ECENHK_RS21715 | -
UDP-N-acetyl-D-mannosamine oxidoreductase | H2O + 2 NAD+ + UDP-N-acetyl-D-mannosamine => 3 H+ + 2 NADH + UDP-N-acetyl-D-mannosaminouronate | cytosol | 1.1.1.336 | WP_014885666.1 or ECENHK_RS21710 | -
UDP-N-acetyl-D-glucosamine 2-epimerase (Hydrolysis) | H2O + UDP-N-acetyl-alpha-D-glucosamine(2-) <=> N-acetyl-D-mannosamine + H+ + UDP | cytosol | 3.2.1.183, 5.1.3.14, 5.1.3.7 | WP_014885667.1 or ECENHK_RS21715 | -
N-acetylneuraminate synthase | N-acetyl-D-mannosamine + H2O + Phosphoenolpyruvate => N-acetylneuraminate + phosphate | cytosol | 2.5.1.56, 4.1.3.19 | WP_014885184.1 | -
Acetyl-CoA:N-acetylneuraminate 4-O-acetyltransferase | Acetyl-CoA + N-acetylneuraminate <=> N-Acetyl-4-O-acetylneuraminate + CoA | cytosol | - | WP_014882704.1 | -
N-Acetyl-D-mannosamine 6-phosphate hydrolase | N-acetyl-D-mannosamine + phosphate <=> N-acetyl-D-mannosamine 6-phosphate(2-) + H2O | cytosol | - | WP_014884357.1 | -
N-Acetylneuraminate 9-Phosphate Pyruvate-Lyase (Pyruvate-Phosphorylating) | N-acetyl-D-mannosamine 6-phosphate(2-) + H2O + Phosphoenolpyruvate => N-Acetylneuraminate 9-phosphate + phosphate | cytosol | 2.5.1.57 | WP_014885184.1 | -
N-acetylmannosamine 6-phosphate epimerase | N-acetyl-D-mannosamine 6-phosphate(2-) <=> N-acetyl-D-glucosamine 6-phosphate(2-) | cytosol | 5.1.3.9 | WP_014885041.1 or ECENHK_RS17970 | -
N-Acetylglucosamine-6-Phosphate Deacetylase | N-acetyl-D-glucosamine 6-phosphate(2-) + H2O => Acetate + D-Glucosamine 6-phosphate | cytosol | 3.5.1.25 | WP_014883012.1 or ECENHK_RS06615 | -
Glucosamine-6-Phosphate Deaminase | D-Glucosamine 6-phosphate + H2O => D-Fructose 6-phosphate + Ammonium | cytosol | 3.5.99.6 | ECENHK_RS06620 or WP_008501061.1 | -
Glutamine-Fructose-6-Phosphate Transaminase | D-Fructose 6-phosphate + L-glutamine => D-Glucosamine 6-phosphate + L-glutamate | cytosol | 2.6.1.16 | 1211025.3.27.peg | -
UDP-N-Acetylglucosamine 4-Epimerase | UDP-N-acetyl-alpha-D-glucosamine(2-) <=> UDP-N-acetyl-D-galactosamine(2-) | cytosol | 5.1.3.7 | ECENHK_RS06935 or (ECENHK_RS10605 or WP_014883056.1 or ECENHK_RS06935) | -
UDP-N-acetylglucosamine acyltransferase | (R)-3-Hydroxytetradecanoyl-[acyl-carrier protein] + UDP-N-acetyl-alpha-D-glucosamine(2-) <=> acyl carrier protein + UDP-3-O-(3-hydroxytetradecanoyl)-N-acetylglucosamine | cytosol | 2.3.1.129 | ECENHK_RS04470 or WP_014882637.1 | -
UDP-N-acetylglucosamine 1-carboxyvinyltransferase (EC 2.5.1.7) | Phosphoenolpyruvate + UDP-N-acetyl-alpha-D-glucosamine(2-) <=> phosphate + UDP-N-acetyl-3-O-(1-carboxyvinyl)-D-glucosamine | cytosol | 2.5.1.7 | WP_014885385.1 or ECENHK_RS19875 | -
CDPglucose 4,6-hydro-lyase | CDPglucose => CDP-4-dehydro-6-deoxy-D-glucose + H2O | cytosol | 4.2.1.45 | WP_014883069.1 or ECENHK_RS07000 | -
UDPglucosamine 4-epimerase | UDP-glucosamine <=> UDP-galactosamine | cytosol | - | ECENHK_RS06935 or WP_014883056.1 or ECENHK_RS10605 | -
Hexokinase (D-Glucosamine:ATP) | ATP + D-Glucosamine => ADP + D-Glucosamine 6-phosphate + H+ | cytosol | 2.7.1.1, 2.7.1.8 | - | -